One subsystem of KBase model GCF_000328765.2, a genome-scale metabolic model of Tepidanaerobacter acetatoxydans Re1: 7 reactions and 8 genes.
The model file names no subsystems; reactions are grouped by the subsystem or pathway that their identifiers have in BiGG, VMH, KEGG or MetaCyc, so a group may be only a fragment of its pathway.

reaction | equation | compartment | EC | gene rule | PMID
(R)-Glycerate:NAD+ oxidoreductase | NAD + Glycerate <=> NADH + H+ + Tartronate semialdehyde | cytosol | 1.1.1.60 | TEPIRE1_RS02920 and TEPIRE1_RS02000 | -
(R)-Glycerate:NADP+ oxidoreductase | NADP + Glycerate <=> NADPH + H+ + Tartronate semialdehyde | cytosol | 1.1.1.60 | TEPIRE1_RS02920 and TEPIRE1_RS02000 | -
(R,R)-tartrate hydro-lyase (oxaloacetate-forming) | Tartrate => H2O + Oxaloacetate | cytosol | 4.2.1.32 | (TEPIRE1_RS02485 and TEPIRE1_RS02595) or (TEPIRE1_RS02480 and TEPIRE1_RS02590) | -
4-hydroxy-2-oxoglutarate glyoxylate-lyase (pyruvate-forming) | 4-Hydroxy-2-oxoglutarate <=> Pyruvate + Glyoxalate | cytosol | 4.1.3.16, 4.1.3.42 | TEPIRE1_RS09150 | -
2-Phosphoglycolate phosphohydrolase | H2O + 2-Phosphoglycolate => Phosphate + Glycolate | cytosol | 3.1.3.18 | TEPIRE1_RS08220 | -
Glycolate:oxygen 2-oxidoreductase | O2 + Glycolate => H2O2 + Glyoxalate | cytosol | 1.1.3.15 | - | -
glycolaldehyde:NAD+ oxidoreductase | H2O + NAD + Glycolaldehyde => NADH + 2 H+ + Glycolate | cytosol | 1.2.1.21 | - | -

Subsystem: Glyoxylate and dicarboxylate metabolism